One subsystem of Gut microbiome atlas model msp_0032, a genome-scale metabolic model of Alistipes onderdonkii (metagenomic species pangenome msp_0032): 9 reactions.
The model file names no subsystems; reactions are grouped by the subsystem or pathway that their identifiers have in BiGG, VMH, KEGG or MetaCyc, so a group may be only a fragment of its pathway.

reaction | equation | compartment | EC | gene rule | PMID
ATP:4-amino-5-hydroxymethyl-2-methylpyrimidine 5-phosphotransferase | ATP + Toxopyrimidine => ADP + 4-Amino-5-phosphomethyl-2-methylpyrimidine | cytosol | 2.7.1.49 | - | -
ATP:4-amino-2-methyl-5-phosphomethylpyrimidine phosphotransferase | ATP + 4-Amino-5-phosphomethyl-2-methylpyrimidine <=> ADP + 4-Amino-2-methyl-5-diphosphomethylpyrimidine | cytosol | 2.7.4.7 | - | -
2-Methyl-4-amino-5-hydroxymethylpyrimidine-diphosphate:4-methyl-5- | H+ + 4-Methyl-5--2-phosphoethyl-thiazole + 4-Amino-2-methyl-5-diphosphomethylpyrimidine <=> PPi + Thiamine phosphate | cytosol | 2.5.1.3 | - | -
ATP:thiamin-phosphate phosphotransferase | ATP + Thiamine phosphate <=> ADP + TPP | cytosol | 2.7.4.16 | - | -
Thiamin diphosphate phosphohydrolase | H2O + TPP => Phosphate + H+ + Thiamine phosphate | cytosol | 3.6.1.15 | - | -
thiamin phosphatase, extracellular | H2O + Thiamine phosphate => Phosphate + H+ + Thiamin | cytosol | 3.1.3.-, 3.1.3.2 | - | -
ATP:thiamin pyrophosphotransferase | ATP + Thiamin => AMP + TPP | cytosol | 2.7.6.2 | - | -
ATP:thiamin pyrophosphotransferase | ATP + TPP <=> ADP + Thiamin triphosphate | cytosol | 2.7.4.15, 2.7.6.2 | - | -
1-Deoxy-D-xylulose-5-phosphate pyruvate-lyase (carboxylating) | Pyruvate + H+ + Glyceraldehyde3-phosphate => CO2 + 1-deoxy-D-xylulose5-phosphate | cytosol | 2.2.1.7 | - | -

Subsystem: Thiamine metabolism